Cyanoamino acid metabolism in Sinorhizobium meliloti (strain BL225C)
Subsystem of Path2Models BMID000000142230, a genome-scale metabolic model of Sinorhizobium meliloti (strain BL225C). It holds 10 reactions and 8 genes.
The model assigns no subsystems; reactions are grouped by the KEGG pathway of their KEGG reaction, so a group may be only a fragment of its pathway. Arrows are two-way because the pipeline did not curate directions.

1. 5,10-Methylenetetrahydrofolate:glycine hydroxymethyltransferase, EC 2.1.2.1
   (6R)-5,10-methylenetetrahydrofolate + H2O + glycine <=> L-serine + (6S)-5,6,7,8-tetrahydrofolate  (intracellular)
   Genes: SinmeB_0834 or SinmeB_1181 or SinmeB_3205 or SinmeB_3210

2. (5-Glutamyl)-peptide:amino-acid 5-glutamyltransferase, EC 2.3.2.2
   H2O + gamma-Glutamyl-beta-cyanoalanine <=> H(+) + 3-cyano-L-alaninate + L-glutamate  (intracellular)
   Genes: SinmeB_4738

3. gamma-Glutamyl-beta-aminopropiononitrile amidohydrolase, EC 2.3.2.2
   H2O + gamma-glutamyl-beta-aminopropiononitrile <=> β-aminopropionitrile + L-glutamate  (intracellular)
   Genes: SinmeB_4738

4. RXN-5341.c, EC 3.2.1.21
   H2O + linamarin <=> beta-D-glucose + 2-hydroxy-2-methylpropanenitrile  (intracellular)
   Genes: SinmeB_2720

5. RXN-9674.c, EC 3.2.1.21
   beta-D-glucose + (2R)-2-hydroxy-2-methylbutanenitrile <=> lotaustralin + H2O  (intracellular)
   Genes: SinmeB_2720

6. RXN-9588.c, EC 3.2.1.-, 3.2.1.21
   H2O + dhurrin <=> beta-D-glucose + (S)-4-hydroxymandelonitrile  (intracellular)
   Genes: SinmeB_2720

7. amygdalin beta-glucosidase, EC 3.2.1.117, 3.2.1.21
   H2O + (R)-amygdalin <=> (R)-prunasin + D-glucopyranose  (intracellular)
   Genes: SinmeB_2720

8. (R)-Prunasin beta-D-glucohydrolase, EC 3.2.1.118, 3.2.1.21
   H2O + (R)-prunasin <=> mandelonitrile + D-glucopyranose  (intracellular)
   Genes: SinmeB_2720

9. L-aspartate:ammonia ligase (AMP-forming), EC 6.3.1.1, 6.3.5.4
   H(+) + diphosphate(3-) + AMP + L-asparagine zwitterion <=> NH4(+) + ATP + L-aspartate(1-)  (intracellular)
   Genes: SinmeB_4205 or SinmeB_4868

10. L-Asparagine amidohydrolase, EC 3.5.1.1, 3.5.1.38, 3.5.5.4
   NH4(+) + L-aspartate(1-) <=> L-asparagine zwitterion + H2O  (intracellular)
   Genes: SinmeB_4205 or SinmeB_4868

Genes: SinmeB_0834, SinmeB_1181, SinmeB_3205, SinmeB_3210, SinmeB_4738, SinmeB_2720, SinmeB_4205, SinmeB_4868